A KEGG organism pathway
Organism: Bacillus mycoides WSBC 10204 (Prokaryotes > Bacteria > Bacilli > Bacillus) (part 6 of 8)
Genes are placed on KEGG's reference pathway by orthology. The organism may not use every step.

Further reactions
L-erythro-4-Hydroxyglutamate <=> L-1-Pyrroline-3-hydroxy-5-carboxylate. L-1-Pyrroline-3-hydroxy-5-carboxylate + NADP+ + 2 H2O <=> L-erythro-4-Hydroxyglutamate + NADPH + H+ (R04445, EC 1.2.1.88). Catalysed by 1-pyrroline-5-carboxylate dehydrogenase: rocA.
L-erythro-4-Hydroxyglutamate <=> L-4-Hydroxyglutamate semialdehyde. L-erythro-4-Hydroxyglutamate + NADH + H+ <=> L-4-Hydroxyglutamate semialdehyde + NAD+ + H2O (R05051, EC 1.2.1.88). Catalysed by 1-pyrroline-5-carboxylate dehydrogenase: rocA.
(4R)-4-Hydroxy-2-oxoglutarate <=> L-erythro-4-Hydroxyglutamate. D-Aspartate + (4R)-4-Hydroxy-2-oxoglutarate <=> Oxaloacetate + L-erythro-4-Hydroxyglutamate (R05053, EC 2.6.1.21). Catalysed by D-alanine transaminase: dat1 (bwei_2785), dat2 (bwei_4555).
Glyoxylate <=> Glycolate. Glycolate + Acceptor <=> Glyoxylate + Reduced acceptor (R00476, EC 1.1.99.14). Catalysed by glycolate dehydrogenase FAD-linked subunit: glcD2; glycolate dehydrogenase iron-sulfur subunit: glcF.
Pyridoxine <=> Pyridoxine phosphate. ATP + Pyridoxine <=> ADP + Pyridoxine phosphate (R01909, EC 2.7.1.35). Catalysed by pyridoxine kinase: pdxK (bwei_4369).
Glycine <=> L-2-Amino-3-oxobutanoic acid. Acetyl-CoA + Glycine <=> CoA + L-2-Amino-3-oxobutanoic acid (R00371, EC 2.3.1.29). Catalysed by glycine C-acetyltransferase: kbl (bwei_4981).
Ammonia <=> Hydroxylamine. Ammonia + NAD+ + H2O <=> Hydroxylamine + NADH + H+ (R00143, EC 1.7.99.1). Catalysed by hydroxylamine reductase: hcp (bwei_1497).
Ammonia <=> Carbamoyl phosphate. ATP + Ammonia + HCO3- <=> ADP + Carbamoyl phosphate + H2O (R00150, EC 2.7.2.2). Catalysed by carbamate kinase: arcC (bwei_5192).
L-Aspartate <=> D-Aspartate (R00491, EC 5.1.1.13). Catalysed by aspartate racemase: asp1 (bwei_2331).
Acetate <=> Acetyl adenylate. ATP + Acetate <=> Diphosphate + Acetyl adenylate (R00316, EC 6.2.1.1). Catalysed by acetyl-CoA synthetase: acsA2, acsA1, acs.
Acetyl adenylate <=> Acetyl-CoA. Acetyl adenylate + CoA <=> AMP + Acetyl-CoA (R00236, EC 6.2.1.1). Catalysed by acetyl-CoA synthetase: acsA2, acsA1, acs.
Acetaldehyde <=> Acetate. Acetaldehyde + NAD+ + H2O <=> Acetate + NADH + H+ (R00710, EC 1.2.1.3). Catalysed by aldehyde dehydrogenase (NAD+): aldA1, aldA2, ywdH.
Acetaldehyde <=> Phosphonoacetaldehyde. Phosphonoacetaldehyde + H2O <=> Acetaldehyde + Orthophosphate (R00747, EC 3.11.1.1). Catalysed by phosphonoacetaldehyde hydrolase: phnX (bwei_3683).
Pyruvate <=> (R)-Lactate. (R)-Lactate + 2 Ferricytochrome c <=> Pyruvate + 2 Ferrocytochrome c + 2 H+ (R00197, EC 1.1.2.4). Catalysed by D-lactate dehydrogenase (cytochrome): glcD1 (bwei_1421).
Pyruvate <=> Acetyl phosphate. Pyruvate + Orthophosphate + Oxygen <=> Acetyl phosphate + Hydrogen peroxide + CO2 (R00207, EC 1.2.3.3). Catalysed by pyruvate oxidase: ydaP (bwei_2641).
Pyruvate <=> Acetyl-CoA. Acetyl-CoA + Formate <=> CoA + Pyruvate (R00212, EC 2.3.1.54). Catalysed by formate C-acetyltransferase: pflB (bwei_5272).
Pyruvate <=> (S)-Lactate. (S)-Lactate + NAD+ <=> Pyruvate + NADH + H+ (R00703, EC 1.1.1.27). Catalysed by L-lactate dehydrogenase: ldh1 (bwei_0009), ldh3 (bwei_3088), ldh4 (bwei_4768).
Pyruvate <=> L-Cysteine. L-Cysteine + H2O <=> Hydrogen sulfide + Pyruvate + Ammonia (R00782, EC 4.4.1.1, 4.4.1.13). Catalysed by cysteine-S-conjugate beta-lyase: metC; cysteine-S-conjugate beta-lyase: patB; cystathionine gamma-lyase / homocysteine desulfhydrase: mccB.
L-Cystine <=> Thiocysteine. L-Cystine + H2O <=> Pyruvate + Ammonia + Thiocysteine (R02408, EC 4.4.1.1, 4.4.1.13). Catalysed by cysteine-S-conjugate beta-lyase: metC; cysteine-S-conjugate beta-lyase: patB; cystathionine gamma-lyase / homocysteine desulfhydrase: mccB.
L-Cysteate <=> 3-Sulfopyruvate. L-Cysteate + 2-Oxoglutarate <=> 3-Sulfopyruvate + L-Glutamate (R02433, EC 2.6.1.1). Catalysed by aspartate aminotransferase: aspB1.
Pyruvate <=> D-Alanine. D-Alanine + 2-Oxoglutarate <=> Pyruvate + D-Glutamate (R01148, EC 2.6.1.21). Catalysed by D-alanine transaminase: dat1, dat2.
D-Alanine <=> D-Alanyl-D-alanine. ATP + 2 D-Alanine <=> ADP + Orthophosphate + D-Alanyl-D-alanine (R01150, EC 6.3.2.4). Catalysed by D-alanine-D-alanine ligase: ddl1 (bwei_2305), ddl2 (bwei_5498).
D-Alanine <=> O-D-Alanyl-poly(ribitol phosphate). ATP + D-Alanine + Poly(ribitol phosphate) <=> AMP + Diphosphate + O-D-Alanyl-poly(ribitol phosphate) (R02718, EC 6.1.1.13). Catalysed by D-alanine--poly(phosphoribitol) ligase subunit 1: dltA1 (bwei_3627); D-alanine--poly(phosphoribitol) ligase subunit 2: dltC2 (bwei_3629), dltC1 (bwei_5466).
Pyruvate <=> D-Alanine. D-Amino acid + Pyruvate <=> 2-Oxo acid + D-Alanine (R01344, EC 2.6.1.21). Catalysed by D-alanine transaminase: dat1, dat2.
Pyruvate <=> Mercaptopyruvate. Mercaptopyruvate + Thioredoxin <=> Hydrogen sulfide + Pyruvate + Thioredoxin disulfide (R03105, EC 2.8.1.2). Catalysed by thiosulfate/3-mercaptopyruvate sulfurtransferase: sseA (bwei_3416).
L-Cysteine <=> D-Cysteine (R00903, EC 5.1.1.10). Catalysed by amino-acid racemase: asp2, asp3.
D-Cysteine <=> Pyruvate. D-Cysteine + H2O <=> Hydrogen sulfide + Ammonia + Pyruvate (R01874, EC 4.4.1.15). Catalysed by D-cysteine desulfhydrase: acdS (bwei_1825).
3-Sulfinylpyruvate <=> 3-Sulfino-L-alanine. 3-Sulfino-L-alanine + 2-Oxoglutarate <=> 3-Sulfinylpyruvate + L-Glutamate (R02619, EC 2.6.1.1). Catalysed by aspartate aminotransferase: aspB1.
L-Cysteine + [Enzyme]-cysteine <=> [Enzyme]-S-sulfanylcysteine. [Enzyme]-cysteine + L-Cysteine <=> [Enzyme]-S-sulfanylcysteine + L-Alanine (R07460, EC 2.8.1.7). Catalysed by cysteine desulfurase: iscS1 (bwei_0243), icsS1 (bwei_0509), icsS2 (bwei_0542).
Taurine <=> Sulfoacetaldehyde. Taurine + Pyruvate <=> Sulfoacetaldehyde + L-Alanine (R05652, EC 2.6.1.77). Catalysed by taurine-pyruvate aminotransferase: tpa (bwei_1477), tpa (bwei_3380).
Mercaptopyruvate <=> L-Cysteine. L-Cysteine + 2-Oxoglutarate <=> Mercaptopyruvate + Glutamate (R00896, EC 2.6.1.1). Catalysed by aspartate aminotransferase: aspB1.
Phosphoenolpyruvate <=> Pyruvate. Nucleoside triphosphate + Pyruvate <=> NDP + Phosphoenolpyruvate (R02320, EC 2.7.1.40). Catalysed by pyruvate kinase: pyk2, pyk.
Oxaloacetate <=> L-Aspartate. L-Aspartate + H2O + Oxygen <=> Oxaloacetate + Ammonia + Hydrogen peroxide (R00357, EC 1.4.3.16, 1.4.3.2). Catalysed by L-aspartate oxidase: nadB; L-amino-acid oxidase: bwei_2998, yobN.
2-Oxoglutarate <=> Succinyl-CoA. 2-Oxoglutarate + CoA + NAD+ <=> Succinyl-CoA + CO2 + NADH + H+ (R08549, EC 1.2.1.105). Catalysed by 2-oxoglutarate dehydrogenase E1 component: sucA; dihydrolipoyl dehydrogenase: lpdA3, lpdA1, lpdA2; 2-oxoglutarate dehydrogenase E2 component (dihydrolipoamide succinyltransferase): sucB.
D-Glutamate <=> D-Glutamine. D-Glutamine + H2O <=> D-Glutamate + Ammonia (R01579, EC 3.5.1.2). Catalysed by glutaminase: glsA; phosphoribosylformylglycinamidine synthase subunit PurQ / glutaminase: purQ.
L-Glutamine <=> D-Glutamine (R00579, EC 5.1.1.10). Catalysed by amino-acid racemase: asp2, asp3.
5'-Methylthioadenosine <=> 5'-S-Methyl-5'-thioinosine. 5'-Methylthioadenosine + H2O <=> 5'-S-Methyl-5'-thioinosine + Ammonia (R09660, EC 3.5.4.31). Catalysed by 5-methylthioadenosine/S-adenosylhomocysteine deaminase: mtaD (bwei_3166).
2-Hydroxy-2,4-pentadienoate <=> 2-Hydroxy-6-oxonona-2,4-diene-1,9-dioate. 2-Hydroxy-2,4-pentadienoate + Succinate <=> 2-Hydroxy-6-oxonona-2,4-diene-1,9-dioate + H2O (R02603, EC 3.7.1.14). Catalysed by 2-hydroxy-6-oxonona-2,4-dienedioate hydrolase: bwei_1512.
2-Hydroxy-6-oxoocta-2,4,7-trienoate <=> 3-Vinylcatechol. 3-Vinylcatechol + Oxygen <=> 2-Hydroxy-6-oxoocta-2,4,7-trienoate (R05404, EC 1.13.11.2). Catalysed by catechol 2,3-dioxygenase: catE2, catE1.
2-Methylpropanoyl-CoA <=> 2-Methylprop-2-enoyl-CoA. 2-Methylpropanoyl-CoA + Acceptor <=> 2-Methylprop-2-enoyl-CoA + Reduced acceptor (R02661, EC 1.3.8.1). Catalysed by butyryl-CoA dehydrogenase: acdA2.
(S)-3-Hydroxyisobutyrate <=> (S)-Methylmalonate semialdehyde. (S)-3-Hydroxyisobutyrate + NAD+ <=> (S)-Methylmalonate semialdehyde + NADH + H+ (R05066, EC 1.1.1.31). Catalysed by 3-hydroxyisobutyrate dehydrogenase: garR2 (bwei_0909), garR1 (bwei_2681).
(S)-Methylmalonate semialdehyde <=> Propanoyl-CoA. (S)-Methylmalonate semialdehyde + CoA + NAD+ <=> Propanoyl-CoA + CO2 + NADH + H+ (R00935, EC 1.2.1.27). Catalysed by malonate-semialdehyde dehydrogenase (acetylating) / methylmalonate-semialdehyde dehydrogenase: mmsA3, mmsA2, mmsA.
(S)-Methylmalonate semialdehyde <=> Methylmalonate. (S)-Methylmalonate semialdehyde + NAD+ + H2O <=> Methylmalonate + NADH + H+ (R03869, EC 1.2.1.3). Catalysed by aldehyde dehydrogenase (NAD+): aldA1, aldA2, ywdH.
(S)-Methylmalonate semialdehyde <=> L-3-Aminoisobutanoate. L-3-Aminoisobutanoate + 2-Oxoglutarate <=> (S)-Methylmalonate semialdehyde + L-Glutamate (R04188, EC 2.6.1.22). Catalysed by 4-aminobutyrate aminotransferase / (S)-3-amino-2-methylpropionate transaminase / 5-aminovalerate transaminase: gabT2, gabT1.
2-Methylpropanoyl-CoA <=> [Dihydrolipoyllysine-residue (2-methylpropanoyl)transferase] S-(2-methylpropanoyl)dihydrolipoyllysine. 2-Methylpropanoyl-CoA + Enzyme N6-(dihydrolipoyl)lysine <=> CoA + [Dihydrolipoyllysine-residue (2-methylpropanoyl)transferase] S-(2-methylpropanoyl)dihydrolipoyllysine (R02662, EC 2.3.1.168). Catalysed by 2-oxoisovalerate dehydrogenase E2 component (dihydrolipoyl transacylase): bfmbB.
Phenylpyruvate <=> 2-Hydroxyphenylacetate. Phenylpyruvate + Oxygen <=> 2-Hydroxyphenylacetate + CO2 (R01372, EC 1.13.11.27). Catalysed by 4-hydroxyphenylpyruvate dioxygenase: hppD.
D-Phenylalanine <=> Phenylpyruvate. D-Phenylalanine + 2-Oxoglutarate <=> Phenylpyruvate + D-Glutamate (R01582, EC 2.6.1.21). Catalysed by D-alanine transaminase: dat1, dat2.
L-Phenylalanine <=> Phenylpyruvate. L-Phenylalanine + H2O + Oxygen <=> Phenylpyruvate + Ammonia + Hydrogen peroxide (R00689, EC 1.4.3.2). Catalysed by L-amino-acid oxidase: bwei_2998, yobN.
2-Phenylacetamide <=> Phenylacetic acid. 2-Phenylacetamide + H2O <=> Phenylacetic acid + Ammonia (R02540, EC 3.5.1.4). Catalysed by amidase: amd (bwei_2288), gatA2 (bwei_2955), gatA1 (bwei_3091).
L-Phenylalanine <=> L-Tyrosine. Tetrahydrobiopterin + L-Phenylalanine + Oxygen <=> Dihydrobiopterin + L-Tyrosine + H2O (R01795, EC 1.14.16.1). Catalysed by phenylalanine-4-hydroxylase: pah (bwei_0581).
Mandelonitrile <=> Prunasin. Prunasin + H2O <=> Mandelonitrile + D-Glucose (R02558, EC 3.2.1.21). Catalysed by beta-glucosidase: bglB (bwei_2036).
Prunasin <=> Amygdalin. Prunasin + D-Glucose <=> Amygdalin + H2O (R02985, EC 3.2.1.21). Catalysed by beta-glucosidase: bglB.
Quercetin <=> Isoquercitrin. Isoquercitrin + H2O <=> Quercetin + beta-D-Glucose (R13065, EC 3.2.1.21). Catalysed by beta-glucosidase: bglB.
Itaconate <=> Itaconyl-CoA. ATP + Itaconate + CoA <=> ADP + Orthophosphate + Itaconyl-CoA (R02404, EC 6.2.1.5). Catalysed by succinyl-CoA synthetase alpha subunit: sucD; succinyl-CoA synthetase beta subunit: sucC.
Glycerone phosphate <=> Methylglyoxal. Glycerone phosphate <=> Methylglyoxal + Orthophosphate (R01016, EC 4.2.3.3). Catalysed by methylglyoxal synthase: mgsA (bwei_3456).
2-Deoxy-5-keto-D-gluconic acid 6-phosphate <=> 2-Deoxy-5-keto-D-gluconic acid. 2-Deoxy-5-keto-D-gluconic acid + ATP <=> 2-Deoxy-5-keto-D-gluconic acid 6-phosphate + ADP (R05661, EC 2.7.1.92). Catalysed by 5-dehydro-2-deoxygluconokinase: iolC (bwei_1729).
GTP <=> Guanosine 3'-diphosphate 5'-triphosphate. ATP + GTP <=> AMP + Guanosine 3'-diphosphate 5'-triphosphate (R00429, EC 2.7.6.5). Catalysed by GTP diphosphokinase / guanosine-3',5'-bis(diphosphate) 3'-diphosphatase: relA2 (bwei_0532), relA (bwei_2579); GTP pyrophosphokinase: ywaC (bwei_0594), yjbM (bwei_3802).
Guanosine 3'-diphosphate 5'-triphosphate <=> Guanosine 3',5'-bis(diphosphate). Guanosine 3'-diphosphate 5'-triphosphate + H2O <=> Guanosine 3',5'-bis(diphosphate) + Orthophosphate (R03409, EC 3.6.1.11, 3.6.1.40). Catalysed by exopolyphosphatase / guanosine-5'-triphosphate,3'-diphosphate pyrophosphatase: ppx (bwei_0957).
Guanosine 3',5'-bis(diphosphate) <=> GDP. Guanosine 3',5'-bis(diphosphate) + H2O <=> GDP + Diphosphate (R00336, EC 3.1.7.2). Catalysed by GTP diphosphokinase / guanosine-3',5'-bis(diphosphate) 3'-diphosphatase: relA2, relA.
GDP <=> GTP. GTP + Pyruvate <=> GDP + Phosphoenolpyruvate (R00430, EC 2.7.1.40). Catalysed by pyruvate kinase: pyk2, pyk.
GTP <=> 3',5'-Cyclic GMP. GTP <=> 3',5'-Cyclic GMP + Diphosphate (R00434, EC 4.6.1.1). Catalysed by anthrax edema toxin adenylate cyclase: cya (bwei_5707).
Guanosine <=> Guanine. Guanosine + H2O <=> Guanine + D-Ribose (R01677, EC 3.2.2.1). Catalysed by purine nucleosidase: iunH (bwei_1388), iunH (bwei_2135), iunH (bwei_3142), iunH (bwei_4664).
Guanine <=> GMP. GMP + Diphosphate <=> Guanine + 5-Phospho-alpha-D-ribose 1-diphosphate (R01229, EC 2.4.2.22, 2.4.2.8). Catalysed by hypoxanthine phosphoribosyltransferase: hpt3 (bwei_0065), hpt1 (bwei_5401), hpt2 (bwei_5693); xanthine phosphoribosyltransferase: xpt (bwei_3424).
Xanthosine <=> Xanthine. Xanthosine + H2O <=> Xanthine + D-Ribose (R02143, EC 3.2.2.1). Catalysed by purine nucleosidase: iunH.
Xanthine <=> Xanthosine 5'-phosphate. Xanthosine 5'-phosphate + Diphosphate <=> Xanthine + 5-Phospho-alpha-D-ribose 1-diphosphate (R02142, EC 2.4.2.22, 2.4.2.8). Catalysed by hypoxanthine phosphoribosyltransferase: hpt3, hpt1, hpt2; xanthine phosphoribosyltransferase: xpt.
Xanthosine 5'-phosphate <=> Xanthosine. Xanthosine 5'-phosphate + H2O <=> Xanthosine + Orthophosphate (R02719, EC 3.1.3.5). Catalysed by 5'-nucleotidase: yhcR.
Xanthosine <=> Xanthine. Xanthosine + Orthophosphate <=> Xanthine + alpha-D-Ribose 1-phosphate (R02297, EC 2.4.2.1). Catalysed by purine-nucleoside phosphorylase: deoD1; purine-nucleoside phosphorylase: deoD2.
dGTP <=> dGMP. dGTP + H2O <=> dGMP + Diphosphate (R01855, EC 3.6.1.-). Catalysed by XTP/dITP diphosphohydrolase: rdgB (bwei_0400).
Deoxyguanosine <=> dGMP. ATP + Deoxyguanosine <=> ADP + dGMP (R01967, EC 2.7.1.113). Catalysed by deoxyguanosine kinase: dgk (bwei_5823).
Deoxyguanosine <=> dGMP. dGMP + H2O <=> Deoxyguanosine + Orthophosphate (R01968, EC 3.1.3.5). Catalysed by 5'-nucleotidase: yhcR.
Deoxyguanosine <=> Guanine. Deoxyguanosine + Orthophosphate <=> Guanine + 2-Deoxy-D-ribose 1-phosphate (R01969, EC 2.4.2.1). Catalysed by purine-nucleoside phosphorylase: deoD1; purine-nucleoside phosphorylase: deoD2.
GTP <=> dGTP. GTP + Formate <=> dGTP + CO2 + H2O (R11633, EC 1.1.98.6). Catalysed by ribonucleoside-triphosphate reductase (formate): nrdD (bwei_1353).
Dihydrofolate <=> Folate. Dihydrofolate + NAD+ <=> Folate + NADH + H+ (R02235, EC 1.5.1.3). Catalysed by dihydrofolate reductase: dfrD2.
Folate <=> Tetrahydrofolate. Tetrahydrofolate + 2 NAD+ <=> Folate + 2 NADH + 2 H+ (R00937, EC 1.5.1.3). Catalysed by dihydrofolate reductase: dfrD2.
Folinic acid <=> 5,10-Methenyltetrahydrofolate. ATP + Folinic acid + H+ <=> ADP + Orthophosphate + 5,10-Methenyltetrahydrofolate (R02301, EC 6.3.3.2). Catalysed by 5-formyltetrahydrofolate cyclo-ligase: yggN (bwei_0671).
Tetrahydrofolate <=> 10-Formyltetrahydrofolate. L-Methionyl-tRNA + 10-Formyltetrahydrofolate <=> Tetrahydrofolate + N-Formylmethionyl-tRNA (R03940, EC 2.1.2.9). Catalysed by methionyl-tRNA formyltransferase: fmt (bwei_1091).
Tetrahydrofolate <=> 5,10-Methenyltetrahydrofolate. 5'-Phosphoribosylglycinamide + 5,10-Methenyltetrahydrofolate + H2O <=> 5'-Phosphoribosyl-N-formylglycinamide + Tetrahydrofolate (R04326, EC 2.1.2.2). Catalysed by phosphoribosylglycinamide formyltransferase 1: purN.
Folate <=> Tetrahydrofolate. Tetrahydrofolate + 2 NADP+ <=> Folate + 2 NADPH + 2 H+ (R00940, EC 1.5.1.3). Catalysed by dihydrofolate reductase: dfrD2.
Dihydrofolate <=> Folate. Dihydrofolate + NADP+ <=> Folate + NADPH + H+ (R02236, EC 1.5.1.3). Catalysed by dihydrofolate reductase: dfrD2.
L-Methionine <=> 4-Methylthio-2-oxobutanoic acid. L-Methionine + H2O + Oxygen <=> 4-Methylthio-2-oxobutanoic acid + Ammonia + Hydrogen peroxide (R00648, EC 1.4.3.2). Catalysed by L-amino-acid oxidase: bwei_2998, yobN.
L-Methionine <=> Methanethiol. O-Acetyl-L-homoserine + Methanethiol <=> L-Methionine + Acetate (R00651, EC 2.5.1.49). Catalysed by O-acetylhomoserine (thiol)-lyase: cysD (bwei_4377).
Thiosulfate <=> Sulfite. Thiosulfate + Cyanide ion <=> Sulfite + Thiocyanate (R01931, EC 2.8.1.1). Catalysed by thiosulfate/3-mercaptopyruvate sulfurtransferase: sseA.
P1,P4-Bis(5'-adenosyl)tetraphosphate <=> ADP. P1,P4-Bis(5'-adenosyl)tetraphosphate + H2O <=> 2 ADP (R00125, EC 3.6.1.41). Catalysed by bis(5'-nucleosyl)-tetraphosphatase (symmetrical): yqeK (bwei_0604).
Adenosine <=> Adenine. Adenosine + H2O <=> Adenine + D-Ribose (R01245, EC 3.2.2.1). Catalysed by purine nucleosidase: iunH.
Adenosine <=> Adenine. Adenosine + Orthophosphate <=> Adenine + alpha-D-Ribose 1-phosphate (R01561, EC 2.4.2.1). Catalysed by purine-nucleoside phosphorylase: deoD1; purine-nucleoside phosphorylase: deoD2; purine-nucleoside/S-methyl-5'-thioadenosine phosphorylase / adenosine deaminase: bwei_1053.
AMP <=> Adenine. AMP + Diphosphate <=> Adenine + 5-Phospho-alpha-D-ribose 1-diphosphate (R00190, EC 2.4.2.7). Catalysed by adenine phosphoribosyltransferase: apt (bwei_0531).
ATP <=> 3',5'-Cyclic AMP. ATP <=> 3',5'-Cyclic AMP + Diphosphate (R00089, EC 4.6.1.1). Catalysed by anthrax edema toxin adenylate cyclase: cya.
dATP <=> dADP. dATP + Pyruvate <=> dADP + Phosphoenolpyruvate (R01138, EC 2.7.1.40). Catalysed by pyruvate kinase: pyk2, pyk.
dADP <=> dAMP. ATP + dAMP <=> ADP + dADP (R01547, EC 2.7.4.3). Catalysed by adenylate kinase: adk.
dAMP <=> Deoxyadenosine. dAMP + H2O <=> Deoxyadenosine + Orthophosphate (R02088, EC 3.1.3.5). Catalysed by 5'-nucleotidase: yhcR.
Deoxyadenosine <=> Adenine. Deoxyadenosine + Orthophosphate <=> Adenine + 2-Deoxy-D-ribose 1-phosphate (R02557, EC 2.4.2.1). Catalysed by purine-nucleoside phosphorylase: deoD1; purine-nucleoside phosphorylase: deoD2.
dAMP <=> Deoxyadenosine. ATP + Deoxyadenosine <=> ADP + dAMP (R02089, EC 2.7.1.76). Catalysed by deoxyadenosine/deoxycytidine kinase: dck (bwei_5822).
ATP <=> dATP. ATP + Formate <=> dATP + CO2 + H2O (R11634, EC 1.1.98.6). Catalysed by ribonucleoside-triphosphate reductase (formate): nrdD.
Dimethyl sulfone <=> Methanesulfonic acid. Dimethyl sulfone + 2 Reduced FMN + 2 Oxygen <=> Methanesulfonic acid + Formaldehyde + 2 FMN + 2 H2O (R10203, EC 1.14.14.35). Catalysed by dimethylsulfone monooxygenase: msuD (bwei_4031).
L-Methionine <=> Methanethiol. L-Methionine + H2O <=> Methanethiol + Ammonia + 2-Oxobutanoate (R00654, EC 4.4.1.11). Catalysed by methionine-gamma-lyase: megL (bwei_0238).
L-Methionine <=> L-Methionine S-oxide. L-Methionine + Thioredoxin disulfide + H2O <=> L-Methionine S-oxide + Thioredoxin (R02025, EC 1.8.4.14). Catalysed by L-methionine (R)-S-oxide reductase: ytsP (bwei_0239).
Cob(I)yrinate a,c diamide <=> Adenosyl cobyrinate a,c diamide. Cob(I)yrinate a,c diamide + ATP <=> Adenosyl cobyrinate a,c diamide + Triphosphate (R05220, EC 2.5.1.17). Catalysed by cob(I)alamin adenosyltransferase: pduO.
1-(5'-Phosphoribosyl)-5-amino-4-imidazolecarboxamide <=> 5-Amino-4-imidazolecarboxyamide. 1-(5'-Phosphoribosyl)-5-amino-4-imidazolecarboxamide + Diphosphate <=> 5-Amino-4-imidazolecarboxyamide + 5-Phospho-alpha-D-ribose 1-diphosphate (R04378, EC 2.4.2.7). Catalysed by adenine phosphoribosyltransferase: apt.
Inosine <=> Hypoxanthine. Inosine + H2O <=> Hypoxanthine + D-Ribose (R01770, EC 3.2.2.1). Catalysed by purine nucleosidase: iunH.
Hypoxanthine <=> Adenine. Adenine + H2O <=> Hypoxanthine + Ammonia (R01244, EC 3.5.4.2). Catalysed by adenine deaminase: ade (bwei_2003).
Hypoxanthine <=> Deoxyinosine. Deoxyinosine + Orthophosphate <=> Hypoxanthine + 2-Deoxy-D-ribose 1-phosphate (R02748, EC 2.4.2.1). Catalysed by purine-nucleoside phosphorylase: deoD1; purine-nucleoside phosphorylase: deoD2.
IMP <=> Hypoxanthine. IMP + Diphosphate <=> Hypoxanthine + 5-Phospho-alpha-D-ribose 1-diphosphate (R01132, EC 2.4.2.8). Catalysed by hypoxanthine phosphoribosyltransferase: hpt3, hpt1, hpt2.
IMP <=> GMP. IMP + Ammonia + NADP+ <=> GMP + NADPH + H+ (R01134, EC 1.7.1.7). Catalysed by GMP reductase: guaC (bwei_4320).
Dimethylallyl diphosphate <=> tRNA containing 6-isopentenyladenosine. Dimethylallyl diphosphate + tRNA adenine <=> Diphosphate + tRNA containing 6-isopentenyladenosine (R01122, EC 2.5.1.75). Catalysed by tRNA dimethylallyltransferase: miaA (bwei_1252).
3-Methyl-2-oxobutanoic acid <=> L-Valine. L-Valine + H2O + NAD+ <=> 3-Methyl-2-oxobutanoic acid + Ammonia + NADH + H+ (R01434, EC 1.4.1.9). Catalysed by leucine dehydrogenase: ldh2 (bwei_0781).
3-Methyl-2-oxobutanoic acid <=> [Dihydrolipoyllysine-residue (2-methylpropanoyl)transferase] S-(2-methylpropanoyl)dihydrolipoyllysine. 3-Methyl-2-oxobutanoic acid + Enzyme N6-(lipoyl)lysine <=> [Dihydrolipoyllysine-residue (2-methylpropanoyl)transferase] S-(2-methylpropanoyl)dihydrolipoyllysine + CO2 (R01701, EC 1.2.4.4). Catalysed by 2-oxoisovalerate dehydrogenase E1 component subunit alpha: bfmBAA; 2-oxoisovalerate dehydrogenase E1 component subunit beta: bfmBAB.
2-Oxobutanoate <=> Propanoyl-CoA. 2-Oxobutanoate + CoA <=> Propanoyl-CoA + Formate (R06987, EC 2.3.1.54). Catalysed by formate C-acetyltransferase: pflB.
2-Oxobutanoate <=> 2-(alpha-Hydroxypropyl)thiamine diphosphate. 2-Oxobutanoate + Thiamin diphosphate <=> 2-(alpha-Hydroxypropyl)thiamine diphosphate + CO2 (R10996, EC 1.2.4.4). Catalysed by 2-oxoisovalerate dehydrogenase E1 component subunit alpha: bfmBAA; 2-oxoisovalerate dehydrogenase E1 component subunit beta: bfmBAB.
2-(alpha-Hydroxypropyl)thiamine diphosphate <=> Enzyme N6-(S-propyldihydrolipoyl)lysine. 2-(alpha-Hydroxypropyl)thiamine diphosphate + Enzyme N6-(lipoyl)lysine <=> Enzyme N6-(S-propyldihydrolipoyl)lysine + Thiamin diphosphate (R10997, EC 1.2.4.4). Catalysed by 2-oxoisovalerate dehydrogenase E1 component subunit alpha: bfmBAA; 2-oxoisovalerate dehydrogenase E1 component subunit beta: bfmBAB.
(S)-3-Methyl-2-oxopentanoic acid <=> L-Isoleucine. L-Isoleucine + NAD+ + H2O <=> (S)-3-Methyl-2-oxopentanoic acid + Ammonia + NADH + H+ (R02196, EC 1.4.1.9). Catalysed by leucine dehydrogenase: ldh2.
(S)-3-Methyl-2-oxopentanoic acid <=> [Dihydrolipoyllysine-residue (2-methylpropanoyl)transferase] S-(2-methylbutanoyl)dihydrolipoyllysine. (S)-3-Methyl-2-oxopentanoic acid + Enzyme N6-(lipoyl)lysine <=> [Dihydrolipoyllysine-residue (2-methylpropanoyl)transferase] S-(2-methylbutanoyl)dihydrolipoyllysine + CO2 (R04225, EC 1.2.4.4). Catalysed by 2-oxoisovalerate dehydrogenase E1 component subunit alpha: bfmBAA; 2-oxoisovalerate dehydrogenase E1 component subunit beta: bfmBAB.
(S)-2-Methylbutanoyl-CoA <=> [Dihydrolipoyllysine-residue (2-methylpropanoyl)transferase] S-(2-methylbutanoyl)dihydrolipoyllysine. (S)-2-Methylbutanoyl-CoA + Enzyme N6-(dihydrolipoyl)lysine <=> CoA + [Dihydrolipoyllysine-residue (2-methylpropanoyl)transferase] S-(2-methylbutanoyl)dihydrolipoyllysine (R03174, EC 2.3.1.168). Catalysed by 2-oxoisovalerate dehydrogenase E2 component (dihydrolipoyl transacylase): bfmbB.
D-Fructose 1-phosphate <=> Glycerone phosphate. D-Fructose 1-phosphate <=> Glycerone phosphate + D-Glyceraldehyde (R02568, EC 4.1.2.13). Catalysed by fructose-bisphosphate aldolase, class II: fba2, fba1.
D-Fructose 1-phosphate <=> D-Fructose 1,6-bisphosphate. ATP + D-Fructose 1-phosphate <=> ADP + D-Fructose 1,6-bisphosphate (R13203, EC 2.7.1.56). Catalysed by 1-phosphofructokinase: pfkB (bwei_1248).
D-Fructose <=> D-Fructose 1-phosphate. Protein N(pi)-phospho-L-histidine + D-Fructose <=> Protein histidine + D-Fructose 1-phosphate (R03232, EC 2.7.1.202). Catalysed by fructose PTS system EIIBC or EIIC component: fruA (bwei_1249).
beta-D-Glucose <=> beta-D-Glucose 6-phosphate. ATP + beta-D-Glucose <=> ADP + beta-D-Glucose 6-phosphate (R01600, EC 2.7.1.2). Catalysed by glucokinase: glcK.
alpha-D-Glucose <=> Dextrin. Dextrin + H2O <=> D-Glucose + Dextrin (R01791, EC 3.2.1.10). Catalysed by oligo-1,6-glucosidase: malL (bwei_0937).
alpha-D-Glucose 6-phosphate <=> alpha-D-Glucose. Protein N(pi)-phospho-L-histidine + D-Glucose <=> Protein histidine + alpha-D-Glucose 6-phosphate (R02738, EC 2.7.1.199). Catalysed by sugar PTS system EIIA component: crr (bwei_4459); glucose PTS system EIICBA or EIICB component: ptsG (bwei_0901).
CTP <=> CMP. CTP + H2O <=> CMP + Diphosphate (R00515, EC 3.6.1.-). Catalysed by nucleoside triphosphate pyrophosphatase: maf (bwei_0427).
CMP <=> Cytidine. CMP + H2O <=> Cytidine + Orthophosphate (R00511, EC 3.1.3.5). Catalysed by 5'-nucleotidase: yhcR.
Cytidine <=> Uridine. Cytidine + H2O <=> Uridine + Ammonia (R01878, EC 3.5.4.5). Catalysed by cytidine deaminase: cdd2 (bwei_0634), cdd1 (bwei_3132).
Cytidine <=> Cytosine. Cytidine + Orthophosphate <=> Cytosine + alpha-D-Ribose 1-phosphate (R02296, EC 2.4.2.2). Catalysed by pyrimidine-nucleoside phosphorylase: pdp2, pdp.
CMP <=> Cytidine. ATP + Cytidine <=> ADP + CMP (R00513, EC 2.7.1.48). Catalysed by uridine kinase: bwei_0559, bwei_2017, bwei_4021.
CMP <=> Cytidine. UTP + Cytidine <=> UDP + CMP (R00516). Catalysed by uridine kinase: bwei_0559, bwei_2017, bwei_4021.
CMP <=> Cytidine. GTP + Cytidine <=> GDP + CMP (R00517, EC 2.7.1.48). Catalysed by uridine kinase: bwei_0559, bwei_2017, bwei_4021.
CMP <=> Cytidine. dATP + Cytidine <=> dADP + CMP (R01548). Catalysed by uridine kinase: bwei_0559, bwei_2017, bwei_4021.
CMP <=> Cytidine. dGTP + Cytidine <=> dGDP + CMP (R02091). Catalysed by uridine kinase: bwei_0559, bwei_2017, bwei_4021.
CMP <=> Cytidine. dCTP + Cytidine <=> dCDP + CMP (R02371). Catalysed by uridine kinase: bwei_0559, bwei_2017, bwei_4021.
CMP <=> Cytidine. dUTP + Cytidine <=> dUDP + CMP (R02372). Catalysed by uridine kinase: bwei_0559, bwei_2017, bwei_4021.
CDP <=> CMP. ATP + CMP <=> ADP + CDP (R00512, EC 2.7.4.25). Catalysed by CMP/dCMP kinase: cmk (bwei_3496).
dUDP <=> dUMP. ATP + dUMP <=> ADP + dUDP (R02098, EC 2.7.4.9). Catalysed by dTMP kinase: tmk.
dUMP <=> dCMP. dCMP + H2O <=> dUMP + Ammonia (R01663, EC 3.5.4.12). Catalysed by dCMP deaminase: comEB (bwei_0609).
dUTP <=> UTP. UTP + Formate <=> dUTP + CO2 + H2O (R11635, EC 1.1.98.6). Catalysed by ribonucleoside-triphosphate reductase (formate): nrdD.
CTP <=> dCTP. CTP + Formate <=> dCTP + CO2 + H2O (R11636, EC 1.1.98.6). Catalysed by ribonucleoside-triphosphate reductase (formate): nrdD.
L-Lysine <=> (3S)-3,6-Diaminohexanoate (R00461, EC 5.4.3.2). Catalysed by lysine 2,3-aminomutase: ablA (bwei_2744).
D-Lysine <=> 6-Amino-2-oxohexanoate. D-Lysine + 2-Oxo acid <=> 6-Amino-2-oxohexanoate + D-Amino acid (R02851, EC 2.6.1.21). Catalysed by D-alanine transaminase: dat1, dat2.
L-Serine <=> D-Serine (R00589, EC 5.1.1.10). Catalysed by amino-acid racemase: asp2, asp3.
D-Serine <=> Pyruvate. D-Serine <=> Pyruvate + Ammonia (R00221, EC 4.3.1.18). Catalysed by D-serine dehydratase: dsdA (bwei_3240).
L-Serine <=> Dehydroalanine. L-Serine <=> Dehydroalanine + H2O (R00590, EC 4.3.1.17). Catalysed by L-serine dehydratase: sdaAB, sdaAA.
L-Serine <=> 5,10-Methylenetetrahydromethanopterin. L-Serine + 5,6,7,8-Tetrahydromethanopterin <=> 5,10-Methylenetetrahydromethanopterin + Glycine + H2O (R09099, EC 2.1.2.1). Catalysed by glycine hydroxymethyltransferase: glyA.
Chitin <=> N-Acetyl-D-glucosamine. Chitin + H2O <=> N-Acetyl-D-glucosamine + Chitin (R01206, EC 3.2.1.14). Catalysed by chitinase: chiC (bwei_1241), chiA1 (bwei_5210).
Chitin <=> Chitobiose. Chitin + H2O <=> Chitobiose + Chitin (R02334, EC 3.2.1.14). Catalysed by chitinase: chiC, chiA1.
Uroporphyrinogen I <=> Coproporphyrinogen I. Uroporphyrinogen I <=> Coproporphyrinogen I + 4 CO2 (R04972, EC 4.1.1.37). Catalysed by uroporphyrinogen decarboxylase: hemE.
Heme <=> Heme O. Heme + H2O + trans,trans-Farnesyl diphosphate <=> Heme O + Diphosphate (R07411, EC 2.5.1.141). Catalysed by heme o synthase: ctaB (bwei_1010).
Heme O <=> Heme A. Heme O + H2O + 2 Acceptor <=> Heme A + 2 Reduced acceptor (R07412, EC 1.17.99.9). Catalysed by heme a synthase: ctaA (bwei_1009).
L-Proline <=> Hydroxyproline. L-Proline + 2-Oxoglutarate + Oxygen <=> Hydroxyproline + Succinate + CO2 (R01252, EC 1.14.11.2). Catalysed by prolyl 4-hydroxylase: phy (bwei_0700).
Hydroxyproline <=> L-1-Pyrroline-3-hydroxy-5-carboxylate. Hydroxyproline + NAD+ <=> L-1-Pyrroline-3-hydroxy-5-carboxylate + NADH + H+ (R03291, EC 1.5.1.2). Catalysed by pyrroline-5-carboxylate reductase: bwei_0813, proC, bwei_5540.
Hydroxyproline <=> L-1-Pyrroline-3-hydroxy-5-carboxylate. Hydroxyproline + NADP+ <=> L-1-Pyrroline-3-hydroxy-5-carboxylate + NADPH + H+ (R03293, EC 1.5.1.2). Catalysed by pyrroline-5-carboxylate reductase: bwei_0813, proC, bwei_5540.
L-Proline <=> D-Proline (R01255, EC 5.1.1.4). Catalysed by proline racemase: prdF3 (bwei_2195), prdF2 (bwei_4102).
alpha-D-Ribose 1-phosphate <=> D-Ribose 5-phosphate (R01057, EC 5.4.2.2, 5.4.2.7). Catalysed by phosphoglucomutase: pgcA, pgcA2; phosphopentomutase: deoB (bwei_0862).
UMP <=> UTP. UTP + H2O <=> UMP + Diphosphate (R00662, EC 3.6.1.-). Catalysed by nucleoside triphosphate pyrophosphatase: maf.
UMP <=> Uridine. UMP + H2O <=> Uridine + Orthophosphate (R00963, EC 3.1.3.5). Catalysed by 5'-nucleotidase: yhcR.
UMP <=> Uracil. UMP + Diphosphate <=> Uracil + 5-Phospho-alpha-D-ribose 1-diphosphate (R00966, EC 2.4.2.9). Catalysed by uracil phosphoribosyltransferase: upp (bwei_4464); pyrimidine operon attenuation protein / uracil phosphoribosyltransferase: pyrR (bwei_1063).

Name of this pathway: Metabolic pathways - Bacillus mycoides WSBC 10204
KEGG pathway bww01100
